Carotenoid biosynthesis - Bordetella pertussis Tohama I
KEGG pathway bpe00906
Organism: Bordetella pertussis Tohama I (Prokaryotes > Bacteria > Betaproteobacteria > Bordetella)
Projected from a reference pathway through KEGG orthologs, so not all of it need apply to this organism.
Class: Metabolism > Metabolism of terpenoids and polyketides

[Reactions]
* Geranylgeranyl diphosphate => Prephytoene diphosphate. 2 Geranylgeranyl diphosphate <=> Diphosphate + Prephytoene diphosphate (R02065, EC 2.5.1.32). Catalysed by 15-cis-phytoene synthase: BP1219.
* Prephytoene diphosphate => 15-cis-Phytoene. Prephytoene diphosphate <=> Diphosphate + 15-cis-Phytoene (R04218, EC 2.5.1.32). Catalysed by 15-cis-phytoene synthase: BP1219.
* Prephytoene diphosphate => 15-cis-Phytoene. Prephytoene diphosphate <=> all-trans-Phytoene + Diphosphate (R07270, EC 2.5.1.32). Catalysed by 15-cis-phytoene synthase: BP1219.
